Porphyrin and chlorophyll metabolism in Lactobacillus taiwanensis
Subsystem of Lactobacillus taiwanensis strain 114e (Tjmoutinho/Lactobacillus), a genome-scale metabolic model of Lactobacillus taiwanensis. It holds 15 reactions and 1 gene.
The model file names no subsystems; reactions are grouped by the subsystem or pathway that their identifiers have in BiGG, VMH, KEGG or MetaCyc, so a group may be only a fragment of its pathway.

1. L-Glutamate:tRNA(Glu) ligase (AMP-forming) (rxn06937_c), EC 6.1.1.17, 6.1.1.24
   ATP + L-Glutamate + tRNA-Glu => PPi + AMP + H+ + L-Glutamyl-tRNA-Glu  (cytosol)
   Genes: 508451_._14_._peg_._1789

2. protoheme ferro-lyase (protoporphyrin-forming) (rxn00224_c), EC 4.99.1.1
   Heme + 2 H+ => Protoporphyrin + Fe2+  (cytosol)

3. Protoporphyrinogen-IX:oxygen oxidoreductase (rxn02304_c), EC 1.3.3.4
   6 H2O + 2 Protoporphyrin => 3 O2 + 2 ProtoporphyrinogenIX  (cytosol)

4. Coproporphyrinogen:oxygen oxidoreductase(decarboxylating) (rxn02303_c), EC 1.3.3.3
   2 H2O + 2 CO2 + ProtoporphyrinogenIX => O2 + 2 H+ + CoproporphyrinogenIII  (cytosol)

5. Uroporphyrinogen-III carboxy-lyase (rxn02288_c), EC 4.1.1.37
   4 CO2 + CoproporphyrinogenIII => 4 H+ + UroporphyrinogenIII  (cytosol)

6. S-Adenosyl-L-methionine:uroporphyrin-III C-methyltransferase (rxn02287_c), EC 2.1.1.107
   2 S-Adenosyl-L-methionine + UroporphyrinogenIII => 2 S-Adenosyl-homocysteine + H+ + Precorrin 2  (cytosol)

7. S-Adenosyl-L-methionine:uroporphyrin-III C-methyltransferase (rxn02774_c), EC 1.3.1.76
   NAD + Precorrin 2 => NADH + 2 H+ + Sirohydrochlorin  (cytosol)

8. S-Adenosyl-L-methionine:uroporphyrin-III C-methyltransferase (rxn02056_c), EC 4.99.1.4
   Sirohydrochlorin + Fe2+ => 2 H+ + Siroheme  (cytosol)

9. Nicotinate-nucleotide:dimethylbenzimidazole phospho-D-ribosyltransferase (rxn02897_c), EC 2.4.2.21
   Nicotinate ribonucleotide + Dimethylbenzimidazole => H+ + Niacin + alpha-Ribazole 5'-phosphate  (cytosol)

10. alpha-ribazole 5-phosphate phosphatase (rxn03150_c), EC 3.1.3.73
   H2O + alpha-Ribazole 5'-phosphate => Phosphate + alpha-Ribazole  (cytosol)

11. Adenosylcobalamin 5'-phosphate synthase (rxn03538_c), EC 2.7.8.26
   alpha-Ribazole + Adenosylcobinamide-GDP => H+ + GMP + Calomide  (cytosol)

12. Fe(II):oxygen oxidoreductase (rxn00056_c), EC 1.16.3.1
   2 H2O + 4 fe3 => O2 + 4 H+ + 4 Fe2+  (cytosol)

13. ATP:cobinamide Cobeta-adenosyltransferase (rxn05029_c), EC 2.5.1.17
   ATP + H+ + Cobinamide => Triphosphate + Adenosyl cobinamide  (cytosol)

14. Adenosyl cobinamide kinase (rxn03536_c), EC 2.7.1.156
   ATP + Adenosyl cobinamide => ADP + H+ + Adenosyl cobinamide phosphate  (cytosol)

15. Adenosyl cobinamide phosphate guanyltransferase (rxn03537_c), EC 2.7.7.62
   GTP + Adenosyl cobinamide phosphate => PPi + H+ + Adenosylcobinamide-GDP  (cytosol)